One subsystem of AGORA2 Escherichia coli FRIK1996, a genome-scale metabolic model of Escherichia coli FRIK1996, version 2.01: 15 reactions and 22 genes.

reaction | equation | compartment | EC | gene rule | PMID
4-amino-5-hydroxymethyl-2-methylpyrimidine synthetase | 5-amino-1-(5-phospho-D-ribosyl)imidazole + H2O → 4-Amino-5-hydroxymethyl-2-methylpyrimidine + glycolaldehyde + 0.5 O2 + phosphate | cytosol | - | ECFRIK1996_RS01895 | -
hydroxymethylpyrimidine kinase (ATP) | 4-Amino-5-hydroxymethyl-2-methylpyrimidine + ATP → 4-Amino-2-methyl-5-phosphomethylpyrimidine + ADP + H+ | cytosol | 2.7.1.49 | ECFRIK1996_RS11315 | -
phosphomethylpyrimidine kinase | 4-Amino-2-methyl-5-phosphomethylpyrimidine + ATP → 2-Methyl-4-amino-5-hydroxymethylpyrimidine diphosphate + ADP | cytosol | 2.7.4.7 | 1005475.3.2893_18.peg | -
thiamine-phosphate diphosphorylase | 2-Methyl-4-amino-5-hydroxymethylpyrimidine diphosphate + 4-Methyl-5-(2-phosphoethyl)-thiazole + H+ → Diphosphate + Thiamin monophosphate | cytosol | 2.5.1.3 | ECFRIK1996_RS01900 | -
Thiamin Phosphatase | H2O + Thiamin monophosphate → phosphate + Thiamin | cytosol | 3.1.3.1, 3.1.3.100, 3.1.3.2 | WP_001302045.1 | -
thiamine kinase | ATP + Thiamin → ADP + H+ + Thiamin monophosphate | cytosol | 2.7.1.89 | WP_001116570.1 or ECFRIK1996_RS17825 | -
thiamine-phosphate kinase | ATP + Thiamin monophosphate → ADP + Thiamine diphosphate | cytosol | 2.7.4.16 | WP_000742111.1 or ECFRIK1996_RS22030 | -
Thiamine-phosphate diphosphorylase | 2-Methyl-4-amino-5-hydroxymethylpyrimidine diphosphate + 4-Methyl-5-[2-(phosphonooxy)ethyl]-1,3-thiazole-2-carboxylate + 2 H+ ⇌ CO2 + Diphosphate + Thiamin monophosphate | cytosol | - | 1005475.3.4933_5.peg | -
thiaminase | H2O + Thiamin → 4-Amino-5-hydroxymethyl-2-methylpyrimidine + 4-Methyl-5-(2-hydroxyethyl)-thiazole + H+ | cytosol | 3.5.99.2 | WP_001237072.1 or ECFRIK1996_RS20830 | -
hydroxyethylthiazole kinase | 4-Methyl-5-(2-hydroxyethyl)-thiazole + ATP → 4-Methyl-5-(2-phosphoethyl)-thiazole + ADP + H+ | cytosol | 2.7.1.50 | ECFRIK1996_RS11310 or WP_001195634.1 | -
4-amino-2-methyl-5-phosphomethylpyrimidine synthetase | 5-amino-1-(5-phospho-D-ribosyl)imidazole + H2O + NAD+ → 4-Amino-2-methyl-5-phosphomethylpyrimidine + 2 Formate + 3 H+ + NADH | cytosol | - | - | -
4-amino-2-methyl-5-phosphomethylpyrimidine synthetase | 5-amino-1-(5-phospho-D-ribosyl)imidazole + S-Adenosyl-L-methionine → 4-Amino-2-methyl-5-phosphomethylpyrimidine + carbon monoxide + 5-Deoxyadenosine + Formate + 2 H+ + L-methionine | cytosol | - | 1005475.3.4934_16.peg | -
tRNA uracil 4-sulfurtransferase | Adenylyl-[ThiS protein] + S-sulfanylcysteine-[IscS protein] + NADPH ⇌ AMP + HS-[IscS protein] + NADP+ + Thiocarboxy-[ThiS protein] | cytosol | - | 1005475.3.716_15.peg | -
Thiazole synthase | 1-deoxy-D-xylulose 5-phosphate + Iminoglycine + Thiocarboxy-[ThiS protein] ⇌ 2-[(2R,5Z)-2-Carboxy-4-methylthiazol-5(2H)-ylidene]ethyl phosphate + 2 H2O + H+ + [ThiS protein] | cytosol | - | 1005475.3.4930.peg | -
thiazole phosphate synthesis | ATP + L-cysteine + 1-deoxy-D-xylulose 5-phosphate + L-tyrosine → 4-Hydroxy-benzyl alcohol + 4-Methyl-5-(2-phosphoethyl)-thiazole + L-alanine + AMP + CO2 + H2O + H+ + Diphosphate | cytosol | - | ECFRIK1996_RS01915 and unknown gene and WP_000144581.1 and (ECFRIK1996_RS01910 or WP_001166238.1) and unknown gene and ECFRIK1996_RS01905 | -

Genes: ECFRIK1996_RS01895, 1005475.3.4934_16.peg, 1005475.3.4930.peg, ECFRIK1996_RS11310, WP_001195634.1, ECFRIK1996_RS11315, 1005475.3.2893_18.peg, 1005475.3.716_15.peg, WP_001302045.1, ECFRIK1996_RS01915, WP_000144581.1, ECFRIK1996_RS01910, WP_001166238.1, ECFRIK1996_RS01905, WP_001116570.1, ECFRIK1996_RS17825, WP_001237072.1, ECFRIK1996_RS20830, WP_000742111.1, ECFRIK1996_RS22030, ECFRIK1996_RS01900, 1005475.3.4933_5.peg

Subsystem: Thiamine metabolism